2016_04_11_model (PriceLab/metnetsViz): genome-scale metabolic model of an organism or community that the file does not name
File 2016_04_11_model.xml in the GitHub repository PriceLab/metnetsViz.

The model has 688 reactions, 710 metabolites and 539 genes. Metabolites by compartment: cytosol 657, extracellular 53.

Subsystems (reactions, genes):
- Exchange: 57, 0
- Transport: 45, 71
- Reactions with no subsystem: 35, 27
- Glycerolipid and Glycerophospholipid Metabolism (Bacteria): 30, 5
- Coenzyme B12 Biosynthesis: 28, 20
- Protein Degradation: 19, 2
- Purine Conversions: 19, 8
- Pyrimidine Conversions: 18, 9
- Coenzyme B Biosynthesis: 17, 4
- Archaeal Lipids: 16, 12
- Tetrahydromethanopterin Biosynthesis: 16, 7
- Biotin Biosynthesis: 15, 6
- Branched Chain Amino Acid Biosynthesis: 14, 10
- Coenzyme A Biosynthesis: 14, 9
- Amino Acid Biosynthesis: 14, 11
- Methanogenesis: 14, 100
- De Novo Purine Biosynthesis: 13, 13
- Fatty Acid Biosynthesis: 13, 1
- Archaellin Synthesis: 13, 14
- Glycolysis and Gluconeogenesis: 12, 12
- Histidine Biosynthesis: 11, 13
- Methionine Biosynthesis: 10, 7
- Chorismate Synthesis: 10, 8
- Heme and Siroheme Biosynthesis: 10, 11
- Teichoic and Lipoteichoic Acids Biosynthesis: 10, 1
- Unsaturated Fatty Acid Biosynthesis: 10, 1
- Arginine Biosynthesis: 9, 8
- NAD/NADP Cofactor Biosynthesis: 9, 6
- Tryptophan Synthesis: 9, 7
- Coenzyme F420 Biosynthesis: 9, 7
- Methylglyoxal Metabolism: 9, 3
- Folate Biosynthesis: 8, 5
- Riboflavin, FMN, and FAD Metabolism: 8, 4
- Lysine Biosynthesis DAP Pathway: 8, 7
- Isoprenoid Biosynthesis: 8, 7
- Peptidoglycan Biosynthesis: 7, 4
- De Novo Pyrimidine Synthesis: 7, 11
- Menaquinone and Phylloquinone Biosynthesis: 7, 0
- Methanofuran Biosynthesis: 7, 6
- Pentose Phosphate Pathway: 6, 6
- Thiamin Biosynthesis: 6, 4
- Selenocysteine metabolism: 6, 4
- Coenzyme M Biosynthesis: 5, 5
- Coenzyme F430 Biosynthesis: 5, 0
- Ribonucleotide Reduction: 4, 1
- Threonine and Homoserine Biosynthesis: 4, 3
- Methionine Salvage: 4, 4
- TCA Cycle: 4, 9
- Glycine and Serine Utilization: 4, 5
- Arginine and Ornithine Degradation: 4, 2
- Polyprenyl Diphosphate Biosynthesis: 4, 1
- Serine Biosynthesis: 3, 5
- Polyamine Metabolism: 3, 2
- Glutamine/Glutamate/Aspartate/Asparagine Biosynthesis: 3, 5
- Acetoin, Butanediol Metabolism: 3, 3
- Protein Acetylation and Deacetylation in Bacteria: 3, 1
- Sialic Acid Metabolism: 3, 3
- Ubiquionine Biosynthesis: 3, 2
- Threonine Degradation: 3, 1
- N-Linked Glycosylation in Bacteria: 2, 1
- Phenylalanine and Tyrosine Branches from Chorismate: 2, 3
- Branched Chain Amino Acid Degradation Regulons: 2, 2
- tRNA Modification (Bacteria): 2, 3
- Pyruvate Metabolism II: Acetyl-CoA, Acetogenesis from Pyruvate: 2, 2
- Sucrose Metabolism: 2, 2
- cAMP Signaling in Bacteria: 2, 3
- dTDP-Rhamnose Synthesis: 2, 2
- Glycine Biosynthesis: 2, 1
- KDO2-Lipid A Biosynthesis: 2, 2
- Glutathione Biosynthesis: 2, 2
- Glycolysis: 2, 1
- Glycolate, Glyoxylate Interconversions: 2, 0
- Purine conversions: 2, 1
- Protocatechuate branch of beta-ketoadipate pathway: 1, 2
- Glyoxylate Bypass: 1, 1
- Lysine Degradation: 1, 1
- Selenocysteine Metabolism: 1, 1
- Creatine and Creatinine Degradation: 1, 1
- Ribosome LSU (Bacteria): 1, 18
- Formaldehyde Assimilation: Ribulose Monophosphate Pathway: 1, 1
- DNA-Replication: 1, 7
- Alanine Biosynthesis: 1, 1
- Valine, Leucine, and Isoleucine Biosynthesis: 1, 1
- Pyridoxin(Vitamin B6) Biosynthesis: 1, 2
- rRNA Modification (Bacteria): 1, 1
- Glycine Reductase, Sarcosine Reductase, and Betaine Reductase: 1, 2
- Nitrogen Fixation: 1, 6
- Methionine Degradation: 1, 2
- Pyruvate Alanine Serine Interconversions: 1, 1
- Sphingolipid Biosynthesis: 1, 1
- Pyruvate:Ferredoxin Oxidoreductase: 1, 6
- Teichuronic Acid Biosynthesis: 1, 1
- tRNA Aminoacylation: 1, 1
- L-Fucose Utilization: 1, 1
- HMG CoA Synthesis: 1, 1
- Methionine Biosynthesis/Degradation: 1, 1
- Branched Chain Amino Acid Synthesis: 1, 2
- Theronine and Homoserine Biosynthesis: 1, 3
- Glycogen Metabolism: 1, 1
- Thioredoxin-disulfide Reductase: 1, 1
- Peptide Methionine Sufoxide Reductase: 1, 1
- Lysine Biosynthesis: 1, 1
- Mannose Metabolism: 1, 2
- Succinate Dehydrogenase: 1, 2
- Coenzyme B12 Synthesis: 1, 1
- HPr Catabolite Repression System: 1, 1
- Polyamine Metabnolism: 1, 1
- Non-Growth Associated Maintenance: 1, 0
- Hydroxyaromatic Decarboxylase Family: 1, 2
- Pyridoxin Biosynthesis: 1, 1
- Glutathione: Biosynthesis and gamma-Glutamyl Cycle: 1, 0
- Phenylalanine Synthesis: 1, 0
- CO2 Uptake, Carboxysome: 1, 2
- LOS Core Oligosaccharide Biosynthesis: 1, 3
- Inorganic Sulfur Assimilation: 1, 0
- Glutathione: Redox Cycle: 1, 1
- LOS core oligosaccharide biosynthesis: 1, 1
- Triacylglycerol Metabolism: 1, 1
- Pyruvate Metabolism I: Anaplerotic Reactions, PEP: 1, 2
- Formate Hydrogenase: 1, 1
- Sulfur Assimilation: 1, 1
- Serine-Glyoxylate Cycle: 1, 0

Biomass reaction GramNegativeBiomass auto biomass: 0.246697 L-Arginine [cytosol] + 0.00309647 CoA [cytosol] + 0.127801 L-Methionine [cytosol] + 168.416 H2O [cytosol] + 0.427934 L-Alanine [cytosol] + 0.211073 L-Threonine [cytosol] + 0.00309647 NADP [cytosol] + 0.00309647 Mg [cytosol] + 0.00309647 NAD [cytosol] + 0.00309647 Riboflavin [cytosol] + 168.416 ATP [cytosol] + 0.200831 L-Aspartate [cytosol] + 0.50987 Glycine [cytosol] + 0.285438 L-Lysine [cytosol] + 0.179456 L-Serine [cytosol] + 0.00309647 Siroheme [cytosol] + 0.00309647 Fe2+ [cytosol] + 0.0841036 CTP [cytosol] + 0.135407 GTP [cytosol] + 0.00309647 Putrescine [cytosol] + 0.00309647 Spermidine [cytosol] + 0.219088 L-Glutamate [cytosol] + 0.219088 L-Glutamine [cytosol] + 0.0214393 dATP [cytosol] + 0.0761465 L-Cysteine [cytosol] + 0.0214393 TTP [cytosol] + 0.375389 L-Leucine [cytosol] + 0.00309647 K+ [cytosol] + 0.00309647 S-Adenosyl-L-methionine [cytosol] + Protein biosynthesis [cytosol] + 0.0908319 UTP [cytosol] + 0.120677 L-Tyrosine [cytosol] + DNA replication [cytosol] + 0.00309647 Co2+ [cytosol] + 0.200831 L-Asparagine [cytosol] + 0.0030965 H4MPT [cytosol] + 0.0030965 CoM [cytosol] + 0.00309647 FAD [cytosol] + 0.0472019 L-Tryptophan [cytosol] + 0.0106076 dCTP [cytosol] + 0.00309647 Pyridoxal phosphate [cytosol] + 0.184355 L-Proline [cytosol] + 0.00309647 TPP [cytosol] + 0.0030965 HTP [cytosol] + 0.0030965 Methanofuran [cytosol] + RNA transcription [cytosol] + 0.0030965 Coenzyme F420 [cytosol] + 0.241799 L-Isoleucine [cytosol] + 0.154519 L-Phenylalanine [cytosol] + 0.0106076 dGTP [cytosol] + 0.0792636 L-Histidine [cytosol] + 0.00309647 Cl- [cytosol] + 0.352233 L-Valine [cytosol] + 0.00309647 fe3 [cytosol] + 0.00309647 GSH [cytosol] + 0.00309647 Ca2+ [cytosol] + 0.00309647 Calomide [cytosol] + 0.00309647 ACP [cytosol] + 0.0030965 Factor F430 [cytosol] + 0.0030965 Coenzyme_F420-3[c0] [cytosol] + 0.0030965 Molybdenum [cytosol] + 0.0030965 Archaellin[e0] [extracellular] + 0.0030965 Selenoprotein [cytosol] + 0.0030965 Saturated_CDP-archaeol[c0] [cytosol] + 0.0030965 Saturated_Archaetidylserine[c0] [cytosol] => 168.416 H+ [cytosol] + 168.416 Phosphate [cytosol] + 168.416 ADP [cytosol] + 0.484612 PPi [cytosol] + 0.00309647 Dimethylbenzimidazole [cytosol] + 0.00309647 apo-ACP [cytosol] + Biomass [cytosol] + 0.00309647 Cobinamide [cytosol]